Ubiquinone and other terpenoid-quinone biosynthesis in Bacteroides nov ERR2221375
Subsystem of AGORA2 Bacteroides nov ERR2221375, a genome-scale metabolic model of Bacteroides nov ERR2221375, version 2.01. It holds 18 reactions and 5 genes.

- chorismate -> 4-hydroxybenzoate + Pyruvate in the cytosol. Chorismate pyruvate lyase (EC 4.1.3.40), no gene assigned.
- 4-hydroxybenzoate + all-trans-Octaprenyl diphosphate -> 3-Octaprenyl-4-hydroxybenzoate + Diphosphate in the cytosol. Hydroxybenzoate octaprenyltransferase (EC 2.5.1.39), no gene assigned.
- 3-Octaprenyl-4-hydroxybenzoate + proton -> 2-Octaprenylphenol + Carbon dioxide in the cytosol. Octaprenyl-hydroxybenzoate decarboxylase (EC 4.1.1.-), no gene assigned.
- 2-Octaprenylphenol + 2 ATP + 3 Water + Nicotinamide adenine dinucleotide -> 2-Octaprenyl-6-hydroxyphenol + 2 ADP + 3 proton + Nicotinamide adenine dinucleotide - reduced + 2 hydrogenphosphate in the cytosol. 2-Octaprenylphenol hydroxylase (anaerobic), no gene assigned.
- 2-Octaprenyl-6-hydroxyphenol + S-Adenosyl-L-methionine -> 2-Octaprenyl-6-methoxyphenol + S-Adenosyl-L-homocysteine + proton in the cytosol. 2-octaprenyl-6-hydroxyphenol methylase (EC 2.1.1.222, 2.1.1.64), no gene assigned.
- 2-Octaprenyl-6-methoxyphenol + 2 ATP + 3 Water + Nicotinamide adenine dinucleotide -> 2-Octaprenyl-6-methoxy-1,4-benzoquinol + 2 ADP + 3 proton + Nicotinamide adenine dinucleotide - reduced + 2 hydrogenphosphate in the cytosol. 2-octaprenyl-6-methoxyphenol hydroxylase (anaerobic) (EC 1.14.13.-), no gene assigned.
- 2-Octaprenyl-6-methoxy-1,4-benzoquinol + S-Adenosyl-L-methionine -> 2-Octaprenyl-3-methyl-6-methoxy- 1,4-benzoquinol + S-Adenosyl-L-homocysteine + proton in the cytosol. 2-Octaprenyl-6-methoxy-benzoquinol methylase (EC 2.1.1.201), no gene assigned.
- 2-Octaprenyl-3-methyl-6-methoxy- 1,4-benzoquinol + 2 ATP + 3 Water + Nicotinamide adenine dinucleotide -> 2-Octaprenyl-3-methyl-5-hydroxy-6-methoxy-1,4-benzoquinol + 2 ADP + 3 proton + Nicotinamide adenine dinucleotide - reduced + 2 hydrogenphosphate in the cytosol. 2-Octaprenyl-3-methyl-6-methoxy-1,4-benzoquinol hydroxylase (anaerobic) (EC 1.14.13.-), no gene assigned.
- 2-Octaprenyl-3-methyl-5-hydroxy-6-methoxy-1,4-benzoquinol + S-Adenosyl-L-methionine -> S-Adenosyl-L-homocysteine + proton + Ubiquinol-8 in the cytosol. 3-Dimethylubiquinonol 3-methyltransferase (EC 2.1.1.64), no gene assigned.
- chorismate <-> Isochorismate in the cytosol. isochorismate synthase (EC 5.4.99.6), encoded by ERR2221375.contigs.RAST.CDS.4652 or ERR2221375.contigs.RAST.CDS.4652.
- 2-Oxoglutarate + proton + Isochorismate -> 2-Succinyl-5-enolpyruvyl-6-hydroxy-3-cyclohexene-1-carboxylate + Carbon dioxide in the cytosol. 2-succinyl-5-enolpyruvyl-6-hydroxy-3-cyclohexene-1-carboxylic-acid synthase (EC 2.2.1.9), encoded by ERR2221375.contigs.RAST.CDS.4653.
- 2-Succinyl-5-enolpyruvyl-6-hydroxy-3-cyclohexene-1-carboxylate -> 2-Succinyl-6-hydroxy-2,4-cyclohexadiene-1-carboxylate + Pyruvate in the cytosol. 2-succinyl-6-hydroxy-2,4-cyclohexadiene-1-carboxylate synthase (EC 4.2.99.20), no gene assigned.
- 2-Succinyl-6-hydroxy-2,4-cyclohexadiene-1-carboxylate -> Water + o-Succinylbenzoate in the cytosol. O-succinylbenzoate-CoA synthase (EC 4.2.1.-), encoded by ERR2221375.contigs.RAST.CDS.4655.
- ATP + Coenzyme A + o-Succinylbenzoate -> AMP + Diphosphate + O-Succinylbenzoyl-CoA in the cytosol. o-succinylbenzoate-CoA ligase (EC 6.2.1.26), encoded by ERR2221375.contigs.RAST.CDS.4656.
- proton + O-Succinylbenzoyl-CoA -> 1,4-Dihydroxy-2-naphthoyl-CoA + Water in the cytosol. 1,4-dihydroxy-2-naphthoyl-CoA synthase, encoded by ERR2221375.contigs.RAST.CDS.4654.
- O-Succinylbenzoyl-CoA -> Coenzyme A + 1,4-Dihydroxy-2-naphthoate in the cytosol. naphthoate synthase (EC 4.1.3.36), encoded by ERR2221375.contigs.RAST.CDS.4654.
- 1,4-Dihydroxy-2-naphthoate + proton + all-trans-Octaprenyl diphosphate -> 2-Demethylmenaquinol 8 + Carbon dioxide + Diphosphate in the cytosol. 1,4-dihydroxy-2-naphthoate octaprenyltransferase (EC 2.5.1.74), no gene assigned.
- 2-Demethylmenaquinol 8 + S-Adenosyl-L-methionine -> S-Adenosyl-L-homocysteine + proton + Menaquinol 8 in the cytosol. S-adenosylmethione:2-demthylmenaquinole methyltransferase (menaquinone 8) (EC 2.1.1.163), no gene assigned.

Genes: ERR2221375.contigs.RAST.CDS.4654, ERR2221375.contigs.RAST.CDS.4652, ERR2221375.contigs.RAST.CDS.4653, ERR2221375.contigs.RAST.CDS.4656, ERR2221375.contigs.RAST.CDS.4655